Citric Acid Cycle in Acidovorax caeni R 24608
Subsystem of EMBL GEMs Acidovorax caeni R 24608, a genome-scale metabolic model of Acidovorax caeni R 24608. It holds 11 reactions and 18 genes.
The model file names no subsystems; reactions are grouped by the subsystem or pathway that their identifiers have in BiGG, VMH, KEGG or MetaCyc, so a group may be only a fragment of its pathway.

- CoA + S Succinyldihydrolipoamide → Succinyl-CoA + Dihydrolipoamide in the cytosol. Oxoglutarate dehydrogenase (dihydrolipoamide S-succinyltransferase) (EC 2.3.1.61), encoded by WP_054255324.1.
- ATP + CoA + Succinate ⇌ ADP + Phosphate + Succinyl-CoA in the cytosol. Succinyl-CoA synthetase (ADP-forming) (EC 6.2.1.5), encoded by WP_054255177.1 and WP_054255178.1.
- Fumarate + H2O ⇌ L-Malate in the cytosol. Fumarase (EC 4.2.1.2), encoded by WP_054257287.1 or WP_054257881.1.
- L-Malate + NAD+ ⇌ H+ + NADH + Oxaloacetate in the cytosol. Malate dehydrogenase (EC 1.1.1.37), encoded by WP_054256220.1.
- Acetyl-CoA + H2O + Oxaloacetate → Citrate + CoA + H+ in the cytosol. Citrate synthase (EC 2.3.3.3), encoded by WP_054256226.1.
- Citrate ⇌ Isocitrate in the cytosol. Aconitase (EC 4.2.1.3), encoded by WP_054256217.1 or WP_054256802.1.
- Cis-Aconitate + H2O ⇌ Isocitrate in the cytosol. Aconitase (half-reaction B, Isocitrate hydro-lyase) (EC 4.2.1.3), encoded by WP_054256217.1 or WP_054256802.1.
- Isocitrate + NADP+ ⇌ 2-Oxoglutarate + CO2 + NADPH in the cytosol. Isocitrate dehydrogenase (NADP) (EC 1.1.1.42), encoded by WP_054255970.1 or WP_054255973.1.
- 2-Oxoglutarate + CoA + NAD+ → CO2 + NADH + Succinyl-CoA in the cytosol. 2-Oxogluterate dehydrogenase (EC 2.3.1.61), encoded by (WP_054255323.1 and WP_054255324.1 and WP_054255325.1) or (WP_054255324.1 and WP_054255325.1 and WP_054257823.1).
- Citrate ⇌ Cis-Aconitate + H2O in the cytosol. Aconitase (half-reaction A, Citrate hydro-lyase) (EC 4.2.1.3), encoded by WP_054256217.1 or WP_054256802.1.
- FADH2 + Fumarate → FAD + Succinate in the cytosol. Succinate dehydrogenase (EC 1.3.5.1), encoded by WP_054256221.1 and WP_054256222.1 and WP_054256223.1 and WP_054256224.1.